One subsystem of AGORA2 Streptococcus mutans TCI 256, a genome-scale metabolic model of Streptococcus mutans TCI 256, version 2.01: 14 reactions and 16 genes.

1. NAD Kinase, EC 2.7.1.23
   ATP + NAD+ => ADP + H+ + NADP+  (cytosol)
   Genes: KAU_RS0104745
   Rhea 18632; KEGG R00104; MetaNetX MNXR101882

2. NAD kinase (dTTP), EC 2.7.1.23
   dTTP + NAD+ => dTDP + H+ + NADP+  (cytosol)
   Genes: KAU_RS0104745
   MetaNetX MNXR94325

3. nicotinamide-nucleotide adenylyltransferase, EC 2.7.7.1, 2.7.7.18
   ATP + H+ + NMN => NAD+ + Diphosphate  (cytosol)
   Genes: KAU_RS0108030
   Rhea 21363; KEGG R00137; MetaNetX MNXR95841

4. NMN phosphatase, EC 3.1.3.2
   ADP + H+ + NMN => ATP + N-Ribosylnicotinamide  (cytosol)
   Genes: KAU_RS0105205
   MetaNetX MNXR4644

5. Purine-Nucleoside Phosphorylase, EC 2.4.2.-, 2.4.2.1
   phosphate + N-Ribosylnicotinamide <=> H+ + Nicotinamide + alpha-D-Ribose 1-phosphate  (cytosol)
   Genes: (KAU_RS0105550 or KAU_RS0105560) or KAU_RS0105560 or (WP_002263785.1 or WP_002264102.1 or I6L88_RS03360 [WP_002264100.1])
   KEGG R02294; MetaNetX MNXR103048

6. nicotinamidase, EC 3.5.1.19
   H2O + Nicotinamide => Nicotinate + Ammonium  (cytosol)
   Genes: KAU_RS0108100
   MetaNetX MNXR83458

7. NAPRTase, EC 2.4.2.11
   H+ + Nicotinate + 5-Phospho-alpha-D-ribose 1-diphosphate => Nicotinate D-ribonucleotide + Diphosphate  (cytosol)
   Genes: KAU_RS0102075 or WP_019319912.1
   MetaNetX MNXR101910

8. Nicotinate-Nucleotide Adenylyltransferase, EC 2.7.7.1, 2.7.7.18
   ATP + H+ + Nicotinate D-ribonucleotide => Deamino-NAD+ + Diphosphate  (cytosol)
   Genes: KAU_RS0108030 or KAU_RS0108030
   Rhea 22863; KEGG R03005; MetaNetX MNXR101978

9. NAD synthase (nh3), EC 6.3.1.5, 6.3.5.1
   ATP + Deamino-NAD+ + Ammonium => AMP + H+ + NAD+ + Diphosphate  (cytosol)
   Genes: KAU_RS0102080 or WP_019319825.1
   Rhea 21191; KEGG R00189; MetaNetX MNXR101897

10. NAD Synthase (Glutamine-Hydrolysing), EC 6.3.5.1
   ATP + Deamino-NAD+ + L-glutamine + H2O => AMP + L-glutamate + H+ + NAD+ + Diphosphate  (cytosol)
   Genes: WP_019319825.1
   Rhea 24387; KEGG R00257; MetaNetX MNXR97678

11. Nicotinate-nucleotide dimethylbenzimidazole phosphoribosyltransferase, EC 2.4.2.21
   5,6-Dimethylbenzimidazole + Nicotinate D-ribonucleotide => N1-(5-Phospho-alpha-D-ribosyl)-5,6-dimethylbenzimidazole + H+ + Nicotinate  (cytosol)
   MetaNetX MNXR3837

12. nucleotide phosphatase, EC 2.4.2.1
   H+ + Nicotinate + alpha-D-Ribose 1-phosphate <=> Nicotinate D-ribonucleoside + phosphate  (cytosol)
   Genes: (KAU_RS0105560 or KAU_RS0105550) or (I6L88_RS03360 [WP_002264100.1] or WP_002264102.1 or WP_002263785.1)
   MetaNetX MNXR3856

13. Nicotinate D-Ribonucleotide Phosphohydrolase, EC 3.1.3.-, 3.1.3.5
   H2O + Nicotinate D-ribonucleotide => Nicotinate D-ribonucleoside + phosphate  (cytosol)
   Genes: KAU_RS0105480 or WP_032528331.1
   Rhea 30938; KEGG R03346; MetaNetX MNXR102027

14. NADH peroxidase
   Hydrogen peroxide + H+ + NADH => 2 H2O + NAD+  (cytosol)
   Genes: KAU_RS0105080 or KAU_RS0105080

Subsystem: NAD metabolism